Pseudomonas putida KT2440 merged with RP_model_1_4 (brsynth/rptools): seed:Alanine biosynthesis/Pyruvate to L Alanine
Organism: Pseudomonas putida KT2440
3 reactions and 2 genes.

- L-valine + 2-oxoglutarate ⇌ 3-methyl-2-oxobutanoate + L-glutamate in the cytoplasm. R16FBD0E6 (EC 2.6.1.42, 2.6.1.6), encoded by Q88H54_PSEPK.
- 2-oxoglutarate + L-alanine ⇌ pyruvate + L-glutamate in the cytoplasm. R98D4EF19 (EC 2.6.1.2), no gene assigned.
- D-alanine ⇌ L-alanine in the cytoplasm. R20F27F8B (EC 5.1.1.1), encoded by Q88CB2_PSEPK.